Oxidative Phosphorylation in unclassified Eubacteriales
Subsystem of Clostridiales sp. 1_7_47FAA (cgj-tang/MAMBO_MCMC_run), a genome-scale metabolic model of unclassified Eubacteriales. It holds 13 reactions and 28 genes.
The model file names no subsystems; reactions are grouped by the subsystem or pathway that their identifiers have in BiGG, VMH, KEGG or MetaCyc, so a group may be only a fragment of its pathway.

- ATP [cytosol] + calcium(2+) [extracellular] + H2O [cytosol] -> ADP [cytosol] + calcium(2+) [cytosol] + H+ [cytosol] + phosphate [cytosol]. calcium transport via ABC system (EC 3.6.3, 3.6.3.8), no gene assigned.
- 2-Demethylmenaquinol 8 + Dimethyl sulfoxide -> 2-Demethylmenaquinone 8 + Dimethyl sulfide + H2O in the cytosol. Dimethyl sulfoxide reductase (Demethylmenaquinol 8) (EC 1.8.5.3), encoded by 0000000.0.peg.1620 or (0000000.0.peg.4007 and 0000000.0.peg.4008) or (0000000.0.peg.4167 and 0000000.0.peg.4168) or (0000000.0.peg.4518 and 0000000.0.peg.4519) or (0000000.0.peg.4568 and 0000000.0.peg.4569) or (0000000.0.peg.5745 and 0000000.0.peg.5746).
- Hydrogen [cytosol] + 2 H+ [cytosol] + Ubiquinone-8 [cytosol] -> 2 H+ [extracellular] + Ubiquinol-8 [cytosol]. hydrogenase (ubiquinone-8: 2 protons) (EC 1.12.99.6), encoded by 0000000.0.peg.2748.
- (S)-lactate + Ubiquinone-8 -> pyruvate + Ubiquinol-8 in the cytosol. L-Lactate dehydrogenase (ubiquinone) (EC 1.1.2.3), encoded by 0000000.0.peg.3633.
- 5 H+ + 3 NADH + Nitrite -> 2 H2O + 3 NAD+ + Ammonium in the cytosol. nitrite Reductase (NADH) (EC 1.7.1.15), encoded by 0000000.0.peg.1622 or (0000000.0.peg.2558 and 0000000.0.peg.2559) or 0000000.0.peg.2681 or 0000000.0.peg.4006 or 0000000.0.peg.4166 or 0000000.0.peg.4520 or (0000000.0.peg.5446 and 0000000.0.peg.5447 and 0000000.0.peg.5448).
- FADH2 + Ubiquinone-8 <-> FAD + Ubiquinol-8 in the cytosol. succinate dehyrdogenase (EC 1.3.99.1), encoded by 0000000.0.peg.1213 or 0000000.0.peg.1545 or 0000000.0.peg.2396 or 0000000.0.peg.4940.
- 2-Demethylmenaquinol 8 + H+ + Trimethylamine N-oxide -> 2-Demethylmenaquinone 8 + H2O + trimethylamine in the cytosol. Trimethylamine N-oxide reductase (demethylmenaquinol 8) (EC 1.6.6.9), encoded by 0000000.0.peg.1620 or (0000000.0.peg.4007 and 0000000.0.peg.4008) or (0000000.0.peg.4167 and 0000000.0.peg.4168) or (0000000.0.peg.4518 and 0000000.0.peg.4519) or (0000000.0.peg.4568 and 0000000.0.peg.4569) or (0000000.0.peg.5745 and 0000000.0.peg.5746).
- Dimethyl sulfoxide + Menaquinol 8 -> Dimethyl sulfide + H2O + Menaquinone 8 in the cytosol. Dimethyl sulfoxide reductase (Menaquinol 8) (EC 1.8.5.3), encoded by 0000000.0.peg.1620 or (0000000.0.peg.4007 and 0000000.0.peg.4008) or (0000000.0.peg.4167 and 0000000.0.peg.4168) or (0000000.0.peg.4518 and 0000000.0.peg.4519) or (0000000.0.peg.4568 and 0000000.0.peg.4569) or (0000000.0.peg.5745 and 0000000.0.peg.5746).
- (S)-lactate + Menaquinone 8 -> Menaquinol 8 + pyruvate in the cytosol. L-Lactate dehydrogenase (menaquinone) (EC 1.1.2.3), encoded by 0000000.0.peg.3633.
- H+ + Menaquinol 8 + Trimethylamine N-oxide -> H2O + Menaquinone 8 + trimethylamine in the cytosol. Trimethylamine N-oxide reductase (menaquinol 8) (EC 1.6.6.9), encoded by 0000000.0.peg.1620 or (0000000.0.peg.4007 and 0000000.0.peg.4008) or (0000000.0.peg.4167 and 0000000.0.peg.4168) or (0000000.0.peg.4518 and 0000000.0.peg.4519) or (0000000.0.peg.4568 and 0000000.0.peg.4569) or (0000000.0.peg.5745 and 0000000.0.peg.5746).
- H+ [extracellular] + Menaquinol 8 [cytosol] + Trimethylamine N-oxide [extracellular] <-> H2O [extracellular] + Menaquinone 8 [cytosol] + trimethylamine [extracellular]. Trimethylamine N-oxide reductase menaquinol 8 (extracellular) (EC 1.6.6.9), no gene assigned.
- Fumarate + Ubiquinol-8 -> Ubiquinone-8 + Succinate in the cytosol. fumarate reductase (EC 1.3.99.1), no gene assigned.
- Ubiquinone-8 + Succinate -> Fumarate + Ubiquinol-8 in the cytosol. succinate dehydrogenase (irreversible) (EC 1.3.5.2), encoded by 0000000.0.peg.1213 or 0000000.0.peg.1213 or 0000000.0.peg.1545 or 0000000.0.peg.1545 or 0000000.0.peg.2396 or 0000000.0.peg.2396 or 0000000.0.peg.2493 or 0000000.0.peg.4940 or 0000000.0.peg.4940.

Genes: 0000000.0.peg.1620, 0000000.0.peg.4007, 0000000.0.peg.4008, 0000000.0.peg.4167, 0000000.0.peg.4168, 0000000.0.peg.4518, 0000000.0.peg.4519, 0000000.0.peg.4568, 0000000.0.peg.4569, 0000000.0.peg.5745, 0000000.0.peg.5746, 0000000.0.peg.2748, 0000000.0.peg.3633, 0000000.0.peg.1622, 0000000.0.peg.2558, 0000000.0.peg.2559, 0000000.0.peg.2681, 0000000.0.peg.4006, 0000000.0.peg.4166, 0000000.0.peg.4520, 0000000.0.peg.5446, 0000000.0.peg.5447, 0000000.0.peg.5448, 0000000.0.peg.1213, 0000000.0.peg.1545, 0000000.0.peg.2396, 0000000.0.peg.4940, 0000000.0.peg.2493